One subsystem of C3M06 (sirno/niche_expansion_data), a genome-scale metabolic model of an organism or community that the file does not name: 5 reactions and 3 genes.
The model file names no subsystems; reactions are grouped by the subsystem or pathway that their identifiers have in BiGG, VMH, KEGG or MetaCyc, so a group may be only a fragment of its pathway.

- CoA + H2O -> 2 H+ + Pantetheine 4'-phosphate + Adenosine 3',5'-bisphosphate in the cytosol. Acyl Carrier Protein Synthase (EC 3.6.1.-), encoded by SEED_fig_6666666_289278_peg_524.
- 4-Amino-5-hydroxymethyl-2-methylpyrimidine + CTP -> 4-Amino-2-methyl-5-phosphomethylpyrimidine + CDP + H+ in the cytosol. Hydroxymethylpyrimidine kinase (CTP), encoded by SEED_fig_6666666_289278_peg_2941.
- 4-Amino-5-hydroxymethyl-2-methylpyrimidine + UTP -> 4-Amino-2-methyl-5-phosphomethylpyrimidine + H+ + UDP in the cytosol. Hydroxymethylpyrimidine kinase (UTP), encoded by SEED_fig_6666666_289278_peg_2941.
- 4-Amino-5-hydroxymethyl-2-methylpyrimidine + GTP -> 4-Amino-2-methyl-5-phosphomethylpyrimidine + GDP + H+ in the cytosol. Hydroxymethylpyrimidine kinase (GTP), encoded by SEED_fig_6666666_289278_peg_2941.
- D-4'-Phosphopantothenate + CTP + L-Cysteine -> N-((R)-4-Phosphopantothenoyl)-L-cysteine + CDP + H+ + Phosphate in the cytosol. Phosphopantothenate-cysteine ligase (EC 6.3.2.5), encoded by SEED_fig_6666666_289278_peg_1298.

Genes: SEED_fig_6666666_289278_peg_524, SEED_fig_6666666_289278_peg_2941, SEED_fig_6666666_289278_peg_1298

Subsystem: Vitamins and Cofactor Biosynthesis